One subsystem of NausubeliERTm2 (maureencarey/paradigm), a genome-scale metabolic model of an organism or community that the file does not name: 49 reactions and 9 genes.
The model file names no subsystems; reactions are grouped by the subsystem or pathway that their identifiers have in BiGG, VMH, KEGG or MetaCyc, so a group may be only a fragment of its pathway.

- 2-Acyl-sn-glycero-3-phosphoglycerol (n-C12:0) + ATP + Dodecanoate (n-C12:0) => AMP + Phosphatidylglycerol (didodecanoyl, n-C12:0) + Diphosphate in the cytoplasm. 2-acyl-glycerophospho-glycerol acyltransferase (n-C12:0), encoded by NERG_02008-t26_1-p1.
- 2-Acyl-sn-glycero-3-phosphoglycerol (n-C14:1) + ATP + Tetradecenoate (n-C14:1) => AMP + Phosphatidylglycerol (ditetradec-7-enoyl, n-C14:1) + Diphosphate in the cytoplasm. 2-acyl-glycerophospho-glycerol acyltransferase (n-C14:1), encoded by NERG_02008-t26_1-p1.
- 1-octadecanoyl-sn-glycerol 3-phosphate + Octadecanoyl-ACP (n-C18:0ACP) => Acyl carrier protein + 1,2-dioctadecanoyl-sn-glycerol 3-phosphate in the cytoplasm. 1-octadecanoyl-sn-glycerol 3-phosphate O-acyltransferase (n-C18:0) (EC 2.3.1.51), encoded by NERG_01025-t26_1-p1.
- CTP + H+ + 1,2-dioctadecanoyl-sn-glycerol 3-phosphate => CDP-1,2-dioctadecanoylglycerol + Diphosphate in the cytoplasm. CDP-diacylglycerol synthetase (n-C18:0) (EC 2.7.7.41), encoded by NERG_02422-t26_1-p1.
- H+ + Phosphatidylserine (didodecanoyl, n-C12:0) => CO2 + Phosphatidylethanolamine (didodecanoyl, n-C12:0) in the cytoplasm. Phosphatidylserine decarboxylase (n-C12:0) (EC 4.1.1.65), encoded by NERG_01918-t26_1-p1.
- H+ + Phosphatidylserine (dihexadecanoyl, n-C16:0) => CO2 + Phosphatidylethanolamine (dihexadecanoyl, n-C16:0) in the cytoplasm. Phosphatidylserine decarboxylase (n-C16:0) (EC 4.1.1.65), encoded by NERG_01918-t26_1-p1.
- CTP + 3 H+ + 1-(9Z)-octadecenoyl,2-hexadecanoyl-sn-glycerol 3-phosphate => CDP-1-(11Z)-octadecenoyl,2-hexadecanoyl-sn-glycerol + Diphosphate in the cytoplasm. CDP-diacylglycerol synthetase (18:1(9Z)/16:0), encoded by NERG_02422-t26_1-p1.
- 1-Acyl-sn-glycero-3-phosphoethanolamine (n-C18:0) + H2O => Sn-Glycero-3-phosphoethanolamine + H+ + Octadecanoate (n-C18:0) in the cytoplasm. Lysophospholipase (18:0), encoded by NERG_02379-t26_1-p1.
- 2-Acyl-sn-glycero-3-phosphoglycerol (n-C18:0) + ATP + Octadecanoate (n-C18:0) => AMP + Phosphatidylglycerol (dioctadecanoyl, n-C18:0) + Diphosphate in the cytoplasm. 2-acyl-glycerophospho-glycerol acyltransferase (n-C18:0), encoded by NERG_02008-t26_1-p1.
- 2-Acyl-sn-glycero-3-phosphoethanolamine (n-C18:0) + ATP + Octadecanoate (n-C18:0) => AMP + Phosphatidylethanolamine (dioctadecanoyl, n-C18:0) + Diphosphate in the cytoplasm. 2-acyl-glycerophospho-ethanolamine acyltransferase (n-C18:0) (EC 2.3.1.40), encoded by NERG_02008-t26_1-p1.
- 1-Acyl-sn-glycero-3-phosphoethanolamine (18:1(9Z)) + H2O => Sn-Glycero-3-phosphoethanolamine + H+ + Octadecenoate (18:1(9Z)) in the cytoplasm. Lysophospholipase (18:1(9Z)), encoded by NERG_02379-t26_1-p1.
- 2-Acyl-sn-glycero-3-phosphoethanolamine (n-C14:0) + ATP + Tetradecanoate (n-C14:0) => AMP + Phosphatidylethanolamine (ditetradecanoyl, n-C14:0) + Diphosphate in the cytoplasm. 2-acyl-glycerophospho-ethanolamine acyltransferase (n-C14:0), encoded by NERG_02008-t26_1-p1.
- 2-Acyl-sn-glycero-3-phosphoethanolamine (n-C16:0) + ATP + Hexadecanoate (n-C16:0) => AMP + Phosphatidylethanolamine (dihexadecanoyl, n-C16:0) + Diphosphate in the cytoplasm. 2-acyl-glycerophospho-ethanolamine acyltransferase (n-C16:0) (EC 2.3.1.40), encoded by NERG_02008-t26_1-p1.
- 2-Acyl-sn-glycero-3-phosphoglycerol (n-C16:1) + ATP + Hexadecenoate (n-C16:1) => AMP + Phosphatidylglycerol (dihexadec-9-enoyl, n-C16:1) + Diphosphate in the cytoplasm. 2-acyl-glycerophospho-glycerol acyltransferase (n-C16:1), encoded by NERG_02008-t26_1-p1.
- CTP + H+ + 1,2-ditetradec-7-enoyl-sn-glycerol 3-phosphate => CDP-1,2-ditetradec-7-enoylglycerol + Diphosphate in the cytoplasm. CDP-diacylglycerol synthetase (n-C14:1) (EC 2.7.7.41), encoded by NERG_02422-t26_1-p1.
- H+ + Phosphatidylserine (ditetradecanoyl, n-C14:0) => CO2 + Phosphatidylethanolamine (ditetradecanoyl, n-C14:0) in the cytoplasm. Phosphatidylserine decarboxylase (n-C14:0), encoded by NERG_01918-t26_1-p1.
- H+ + Phosphatidylserine (ditetradec-7-enoyl, n-C14:1) => CO2 + Phosphatidylethanolamine (ditetradec-7-enoyl, n-C14:1) in the cytoplasm. Phosphatidylserine decarboxylase (n-C14:1), encoded by NERG_01918-t26_1-p1.
- H+ + Phosphatidylserine (dihexadec-9-enoyl, n-C16:1) => CO2 + Phosphatidylethanolamine (dihexadec-9enoyl, n-C16:1) in the cytoplasm. Phosphatidylserine decarboxylase (n-C16:1) (EC 4.1.1.65), encoded by NERG_01918-t26_1-p1.
- CTP + Ethanolamine phosphate + H+ => CDPethanolamine + Diphosphate in the cytoplasm. Phosphoethanolamine cytidyltransferase (EC 2.7.7.14), encoded by NERG_01005-t26_1-p1.
- 1,2-Diacyl-sn-glycerol (1-octadecanoyl,2-(9Z)-octadecenoyl, 18:0/18:1(9Z)) + CDPethanolamine => CMP + H+ + Phosphatidylethanolamine (18:0/18:1(9Z)) in the cytoplasm. CDP-ethanolamine: diacylglycerol ethanolamine phosphotransferase (18:0/18:1(9Z)), encoded by NERG_01684-t26_1-p1.
- 1,2-Diacyl-sn-glycerol (1-(11Z)-octadecenoyl,2-(9Z)-octadecenoyl, 18:1(11Z)/18:1(9Z)) + CDPethanolamine => CMP + H+ + Phosphatidylethanolamine (18:1(11Z)/18:1(9Z)) in the cytoplasm. CDP-ethanolamine: diacylglycerol ethanolamine phosphotransferase (18:1(11Z)/18:1(9Z)), encoded by NERG_01684-t26_1-p1.
- 1,2-Diacyl-sn-glycerol (1,2-di-(9Z)-octadecenoyl, 18:1(9Z)/18:1(9Z)) + CDPethanolamine => CMP + H+ + Phosphatidylethanolamine (18:1(9Z)/18:1(9Z)) in the cytoplasm. CDP-ethanolamine: diacylglycerol ethanolamine phosphotransferase (18:1(9Z)/18:1(9Z)), encoded by NERG_01684-t26_1-p1.
- 2-Acyl-sn-glycero-3-phosphoethanolamine (n-C14:1) + ATP + Tetradecenoate (n-C14:1) => AMP + Phosphatidylethanolamine (ditetradec-7-enoyl, n-C14:1) + Diphosphate in the cytoplasm. 2-acyl-glycerophospho-ethanolamine acyltransferase (n-C14:1), encoded by NERG_02008-t26_1-p1.
- 2-Acyl-sn-glycero-3-phosphoglycerol (n-C16:0) + ATP + Hexadecanoate (n-C16:0) => AMP + Phosphatidylglycerol (dihexadecanoyl, n-C16:0) + Diphosphate in the cytoplasm. 2-acyl-glycerophospho-glycerol acyltransferase (n-C16:0), encoded by NERG_02008-t26_1-p1.
- 1-hexadec-9-enoyl-sn-glycerol 3-phosphate + Cis-hexadec-9-enoyl-[acyl-carrier protein] (n-C16:1) => Acyl carrier protein + 1,2-dihexadec-9-enoyl-sn-glycerol 3-phosphate in the cytoplasm. 1-hexadec-7-enoyl-sn-glycerol 3-phosphate O-acyltransferase (n-C16:1) (EC 2.3.1.51), encoded by NERG_01025-t26_1-p1.
- CTP + H+ + 1,2-dihexadec-9-enoyl-sn-glycerol 3-phosphate => CDP-1,2-dihexadec-9-enoylglycerol + Diphosphate in the cytoplasm. CDP-diacylglycerol synthetase (n-C16:1) (EC 2.7.7.41), encoded by NERG_02422-t26_1-p1.
- CTP + H+ + 1,2-ditetradecanoyl-sn-glycerol 3-phosphate => CDP-1,2-ditetradecanoylglycerol + Diphosphate in the cytoplasm. CDP-diacylglycerol synthetase (n-C14:0) (EC 2.7.7.41), encoded by NERG_02422-t26_1-p1.
- H+ + Phosphatidylserine (dioctadec-11-enoyl, n-C18:1) => CO2 + Phosphatidylethanolamine (dioctadec-11-enoyl, n-C18:1) in the cytoplasm. Phosphatidylserine decarboxylase (n-C18:1) (EC 4.1.1.65), encoded by NERG_01918-t26_1-p1.
- Choline phosphate + CTP + H+ => CDPcholine + Diphosphate in the cytoplasm. Choline phosphate cytididyltransferase (EC 2.7.7.15), encoded by NERG_01005-t26_1-p1.
- CTP + 3 H+ + 1-(11Z)-octadecenoyl,2-hexadecanoyl-sn-glycerol 3-phosphate => CDP-1-(9Z)-octadecenoyl,2-hexadecanoyl-sn-glycerol + Diphosphate in the cytoplasm. CDP-diacylglycerol synthetase (18:1(11Z)/16:0), encoded by NERG_02422-t26_1-p1.
- 1-Acyl-sn-glycero-3-phosphoethanolamine (18:1(11Z)) + H2O => Sn-Glycero-3-phosphoethanolamine + H+ + Octadecenoate (n-C18:1) in the cytoplasm. Lysophospholipase (18:1(11Z)), encoded by NERG_02379-t26_1-p1.
- 2-Acyl-sn-glycero-3-phosphoethanolamine (n-C18:1) + ATP + Octadecenoate (n-C18:1) => AMP + Phosphatidylethanolamine (dioctadec-11-enoyl, n-C18:1) + Diphosphate in the cytoplasm. 2-acyl-glycerophospho-ethanolamine acyltransferase (n-C18:1), encoded by NERG_02008-t26_1-p1.
- 2-Acyl-sn-glycero-3-phosphoglycerol (n-C18:1) + ATP + Octadecenoate (n-C18:1) => AMP + Phosphatidylglycerol (dioctadec-11-enoyl, n-C18:1) + Diphosphate in the cytoplasm. 2-acyl-glycerophospho-glycerol acyltransferase (n-C18:1), encoded by NERG_02008-t26_1-p1.
- 1-Acyl-sn-glycero-3-phosphoethanolamine (18:2(9Z,12Z)) + H2O => Sn-Glycero-3-phosphoethanolamine + H+ + Linoleic acid (all cis C18:2) n-6 in the cytoplasm. Lysophospholipase (18:2(9Z,12Z)), encoded by NERG_02379-t26_1-p1.
- 2-Acyl-sn-glycero-3-phosphoethanolamine (n-C12:0) + ATP + Dodecanoate (n-C12:0) => AMP + Phosphatidylethanolamine (didodecanoyl, n-C12:0) + Diphosphate in the cytoplasm. 2-acyl-glycerophospho-ethanolamine acyltransferase (n-C12:0), encoded by NERG_02008-t26_1-p1.
- 2-Acyl-sn-glycero-3-phosphoethanolamine (n-C16:1) + ATP + Hexadecenoate (n-C16:1) => AMP + Phosphatidylethanolamine (dihexadec-9enoyl, n-C16:1) + Diphosphate in the cytoplasm. 2-acyl-glycerophospho-ethanolamine acyltransferase (n-C16:1), encoded by NERG_02008-t26_1-p1.
- 2-Acyl-sn-glycero-3-phosphoglycerol (n-C14:0) + ATP + Tetradecanoate (n-C14:0) => AMP + Phosphatidylglycerol (ditetradecanoyl, n-C14:0) + Diphosphate in the cytoplasm. 2-acyl-glycerophospho-glycerol acyltransferase (n-C14:0), encoded by NERG_02008-t26_1-p1.
- 1-dodecanoyl-sn-glycerol 3-phosphate + Dodecanoyl-ACP (n-C12:0ACP) => Acyl carrier protein + 1,2-didodecanoyl-sn-glycerol 3-phosphate in the cytoplasm. 1-tetradecanoyl-sn-glycerol 3-phosphate O-acyltransferase (n-C12:0) (EC 2.3.1.51), encoded by NERG_01025-t26_1-p1.
- CTP + H+ + 1,2-didodecanoyl-sn-glycerol 3-phosphate => CDP-1,2-didodecanoylglycerol + Diphosphate in the cytoplasm. CDP-diacylglycerol synthetase (n-C12:0) (EC 2.7.7.41), encoded by NERG_02422-t26_1-p1.
- 1-hexadecanoyl-sn-glycerol 3-phosphate + Palmitoyl-ACP (n-C16:0ACP) => Acyl carrier protein + 1,2-dihexadecanoyl-sn-glycerol 3-phosphate in the cytoplasm. 1-hexadecanoyl-sn-glycerol 3-phosphate O-acyltransferase (n-C16:0) (EC 2.3.1.51), encoded by NERG_01025-t26_1-p1.
- CTP + H+ + 1,2-dihexadecanoyl-sn-glycerol 3-phosphate => CDP-1,2-dihexadecanoylglycerol + Diphosphate in the cytoplasm. CDP-diacylglycerol synthetase (n-C16:0) (EC 2.7.7.41), encoded by NERG_02422-t26_1-p1.
- 1-octadec-11-enoyl-sn-glycerol 3-phosphate + Cis-octadec-11-enoyl-[acyl-carrier protein] (n-C18:1) => Acyl carrier protein + 1,2-dioctadec-11-enoyl-sn-glycerol 3-phosphate in the cytoplasm. 1-octadec-7-enoyl-sn-glycerol 3-phosphate O-acyltransferase (n-C18:1) (EC 2.3.1.51), encoded by NERG_01025-t26_1-p1.
- CTP + H+ + 1,2-dioctadec-11-enoyl-sn-glycerol 3-phosphate => CDP-1,2-dioctadec-11-enoylglycerol + Diphosphate in the cytoplasm. CDP-diacylglycerol synthetase (n-C18:1) (EC 2.7.7.41), encoded by NERG_02422-t26_1-p1.
- H+ + Phosphatidylserine (dioctadecanoyl, n-C18:0) => CO2 + Phosphatidylethanolamine (dioctadecanoyl, n-C18:0) in the cytoplasm. Phosphatidylserine decarboxylase (n-C18:0) (EC 4.1.1.65), encoded by NERG_01918-t26_1-p1.
- Glycerophosphoserine + H2O => Glycerol 3-phosphate + H+ + L-Serine in the cytoplasm. Glycerophosphodiester phosphodiesterase (Glycerophosphoserine) (EC 3.1.4.46), no gene assigned.
- Glycerol 3-phosphate + Menaquinone 7 => Dihydroxyacetone phosphate + Menaquinol 7 in the cytoplasm. Glycerol 3 phosphate dehydrogenase  menaquinone 7, encoded by NERG_00810-t26_1-p1.
- Dihydroxyacetone phosphate + H+ + NADH => Glycerol 3-phosphate + NAD+ in the cytoplasm. Glycerol 3 phosphate dehydrogenase  NAD (EC 1.1.1.94, 1.1.1.8), encoded by NERG_01917-t26_1-p1.
- Dihydroxyacetone phosphate + H+ + NADPH => Glycerol 3-phosphate + NADP+ in the cytoplasm. Glycerol-3-phosphate dehydrogenase [NAD(P)] (EC 1.1.1.94), encoded by NERG_01917-t26_1-p1.
- Dihydroxyacetone phosphate + Hydrogen peroxide => Glycerol 3-phosphate + O2 in the cytoplasm. Glycerol-3-phosphate oxidase (EC 1.1.3.21), encoded by NERG_00810-t26_1-p1.

Subsystem: Glycerophospholipid metabolism